One subsystem of Path2Models BMID000000142836, a genome-scale metabolic model of Clostridium botulinum (strain H04402 065 / Type A5): 3 reactions and 4 genes.
The model assigns no subsystems; reactions are grouped by the KEGG pathway of their KEGG reaction, so a group may be only a fragment of its pathway. Arrows are two-way because the pipeline did not curate directions.

1. 5,6-Dihydrouracil amidohydrolase, EC 3.5.2.2
   H2O + 5,6-dihydrouracil <-> H(+) + N-carbamoyl-beta-alaninate  (intracellular)
   Genes: H04402_02975

2. (R)-Pantoate:beta-alanine ligase (AMP-forming), EC 6.3.2.1
   H(+) + diphosphate(3-) + AMP + (R)-pantothenate <-> beta-alanine zwitterion + ATP + (R)-pantoate  (intracellular)
   Genes: H04402_00441

3. L-aspartate 1-carboxy-lyase (beta-alanine-forming), EC 4.1.1.11, 4.1.1.15
   H(+) + L-aspartate(1-) <-> CO(2) + beta-alanine zwitterion  (intracellular)
   Genes: H04402_01930 or H04402_00440

Genes: H04402_02975, H04402_00441, H04402_01930, H04402_00440

Subsystem: beta-Alanine metabolism